blankName (saracardoso/Metabolic_Models): Steroid metabolism
Organism: Homo sapiens
73 reactions and 92 genes.

1. MAR01644, EC 4.2.1.107
   3alpha,7alpha,12alpha-trihydroxy-5beta-cholest-24-enoyl-CoA + H2O → (24R,25R)3alpha,7alpha,12alpha,24-tetrahydroxy-5beta-cholestanoyl-CoA  (mitochondria)
   Genes: ACAA1 and EHHADH and HSD17B4
   Evidence: PMID 10709654
   KEGG R04813

2. MAR01651, EC 1.1.1.35, 1.1.1.211
   (24R,25R)3alpha,7alpha,12alpha,24-tetrahydroxy-5beta-cholestanoyl-CoA + NAD+ ⇌ 3alpha,7alpha,12alpha-trihydroxy-5beta-24-oxocholestanoyl-CoA + H+ + NADH  (mitochondria)
   Genes: HSD17B10 and HADHA and HADH
   Evidence: PMID 10709654
   KEGG R04812

3. MAR01920, EC 3.1.6.2
   cholesterol-sulfate + H2O → cholesterol + H+ + sulfate  (cytosol)
   Genes: STS
   Evidence: PMID 1606923, 10049998
   KEGG R08941; MetaNetX MNXR104607, MNXR112432 Closed in the default model.

4. MAR01924
   cholesterol + STAR → cholesterol-STAR  (cytosol)
   Genes: STARD7 or STARD8 or STARD13 or STAR or STARD9 or STARD4 or STARD5 or STARD6 or STARD10
   Evidence: PMID 15897605 Closed in the default model.

5. MAR01926
   cholesterol-STAR → cholesterol + STAR  (mitochondria)
   Evidence: PMID 16973755 Closed in the default model.

6. MAR01927, EC 1.14.13.-
   cholesterol + H+ + NADPH + O2 → 22beta-hydroxycholesterol + H2O + NADP+  (mitochondria)
   Genes: COQ6 or CYP2E1 or CYP4V2
   Evidence: PMID 9578606, 3024157
   KEGG R02723; MetaNetX MNXR107692, MNXR124738 Closed in the default model.

7. MAR01928, EC 1.14.15.16
   22beta-hydroxycholesterol + H+ + NADPH + O2 → 20alpha,22beta dihydroxycholesterol + H2O + NADP+  (mitochondria)
   Genes: CYP11A1
   Evidence: PMID 3024157, 9578606
   KEGG R04855; MetaNetX MNXR109168, MNXR124740 Closed in the default model.

8. MAR01929, EC 1.14.15.16
   20alpha,22beta dihydroxycholesterol + H+ + NADPH + O2 → 2 H2O + isocaproic-aldehyde + NADP+ + pregnenolone  (mitochondria)
   Genes: CYP11A1
   Evidence: PMID 9578606, 3024157
   KEGG R03933; MetaNetX MNXR108536 Closed in the default model.

9. MAR07935, EC 1.14.15.6
   cholesterol + H+ + NADPH + 2 O2 → 2 H2O + isocaproic-aldehyde + NADP+ + pregnenolone  (mitochondria)
   Genes: CYP11A1
   MetaNetX MNXR102249

10. Formation of 21-hydroxypregnenolone (MAR01940), EC 1.14.99.10
   H+ + NADPH + O2 + pregnenolone → 21-hydroxypregnenolone + H2O + NADP+  (cytosol)
   Genes: CYP21A2
   KEGG R03784; MetaNetX MNXR108421 Closed in the default model.

11. Formation of 11-deoxycorticosterone (MAR01941), EC 1.1.1.145, 5.3.3.1
   21-hydroxypregnenolone + NAD+ → 11-deoxycorticosterone + H+ + NADH  (cytosol)
   Genes: HSD3B1 or HSD3B2
   KEGG R04163; MetaNetX MNXR108701 Closed in the default model.

12. MAR01948, EC 1.14.99.10
   17alpha-hydroxypregnenolone + H+ + NADPH + O2 → 17alpha,21-dihydroxypregnenolone + H2O + NADP+  (cytosol)
   Genes: CYP21A2
   KEGG R04675; MetaNetX MNXR109038 Closed in the default model.

13. MAR01949, EC 1.1.1.145, 5.3.3.1
   17alpha,21-dihydroxypregnenolone + NAD+ → 11-deoxycortisol + H+ + NADH  (cytosol)
   Genes: HSD3B1 or HSD3B2
   KEGG R04849; MetaNetX MNXR109163 Closed in the default model.

14. MAR01990, EC 1.14.99.10
   cortisol + H2O + NADP+ → 21-deoxycortisol + H+ + NADPH + O2  (cytosol)
   Genes: CYP21A2
   KEGG R02838; MetaNetX MNXR107766 Closed in the default model.

15. MAR01991, EC 1.14.99.9
   21-deoxycortisol + H2O + NADP+ → 11beta-hydroxyprogesterone + H+ + NADPH + O2  (cytosol)
   Genes: CYP17A1
   KEGG R04852; MetaNetX MNXR109165 Closed in the default model.

16. MAR01992, EC 1.14.99.10
   11beta-hydroxyprogesterone + H+ + NADPH + O2 → corticosterone + H2O + NADP+  (cytosol)
   Genes: CYP21A2
   KEGG R03849; MetaNetX MNXR108474

17. MAR02003, EC 1.1.1.213
   3alpha-hydroxy-5alpha-pregnan-20-one + NADP+ ⇌ 5alpha-pregnane-3,20-dione + H+ + NADPH  (cytosol)
   Genes: AKR1C2 or AKR1C1 or AKR1C3 or AKR1C4
   KEGG R08957; MetaNetX MNXR110839

18. MAR02002, EC 1.3.1.30
   5alpha-pregnane-3,20-dione + NADP+ ⇌ H+ + NADPH + progesterone  (cytosol)
   Genes: SRD5A3 or SRD5A1 or SRD5A2
   Rhea 21955, 21952; KEGG R02208; MetaNetX MNXR107374

19. MAR01993, EC 1.14.15.4
   H+ + NADPH + O2 + progesterone → 11beta-hydroxyprogesterone + H2O + NADP+  (cytosol)
   Genes: CYP11B1 or CYP11B2
   KEGG R02218; MetaNetX MNXR107383

20. MAR02007, EC 1.14.99.10
   H+ + NADPH + O2 + progesterone → 11-deoxycorticosterone + H2O + NADP+  (cytosol)
   Genes: CYP21A2
   Evidence: PMID 3487786, 3038528
   MetaNetX MNXR123737

21. MAR07976
   H+ + NADPH + progesterone → 20alpha-hydroxy-4-pregnen-3-one + NADP+  (cytosol)
   Genes: AKR1C1
   KEGG R02209; MetaNetX MNXR95667

22. MAR10066
   20alpha-hydroxy-4-pregnen-3-one + NAD+ → H+ + NADH + progesterone  (cytosol)
   Genes: AKR1C1
   Evidence: PMID 11013348, 6935192, 10557352, 8172618
   KEGG R02207

23. MAR02004, EC 1.1.1.50
   5alpha-pregnane-3,20-dione + H+ + NADH ⇌ allopregnanolone + NAD+  (cytosol)
   Genes: AKR1C4
   Evidence: PMID 12416991
   MetaNetX MNXR103630

24. MAR02005, EC 1.14.99.10
   allopregnanolone + H+ + NADH + O2 → 21-hydroxyallopregnanolone + H2O + NAD+  (cytosol)
   Genes: CYP21A2
   Evidence: PMID 12376740
   MetaNetX MNXR103631

25. MAR02009, EC 1.14.15.4
   11-deoxycorticosterone + H+ + NADPH + O2 → corticosterone + H2O + NADP+  (mitochondria)
   Genes: CYP11B1 or CYP11B2
   Evidence: PMID 2592361, 1741400
   MetaNetX MNXR124770 Closed in the default model.

26. MAR02010, EC 1.14.15.5
   corticosterone + H+ + NADPH + O2 → 18-hydroxycorticosterone + H2O + NADP+  (mitochondria)
   Genes: CYP11B2
   Evidence: PMID 2592361, 2256920
   MetaNetX MNXR124768 Closed in the default model.

27. MAR02011, EC 1.14.15.5
   18-hydroxycorticosterone + H+ + NADPH + O2 → aldosterone + 2 H2O + NADP+  (mitochondria)
   Genes: CYP11B2
   Evidence: PMID 2592361, 2256920
   MetaNetX MNXR124766 Closed in the default model.

28. MAR04766, EC 2.4.1.17
   bilirubin + 2 UDP-glucuronate → bilirubin-bisglucuronoside + 2 UDP  (endoplasmic reticulum)
   Genes: UGT2B10 or UGT2A3 or UGT2B28 or UGT3A1 or UGT2B4 or UGT1A6 or UGT3A2 or UGT2B7 or UGT2A1 or UGT2B15 or UGT2B17 or UGT2B11 or UGT1A5 or UGT1A9 or UGT1A1 or UGT1A8 or UGT1A10 or UGT1A3 or UGT1A7 or UGT1A4
   Evidence: PMID 10575553, 12920162, 16399341
   KEGG R02389; MetaNetX MNXR105097, MNXR107483 Closed in the default model.

29. MAR06795, EC 1.11.1.8
   2 3,5-diiodo-L-tyrosine + H2O2 → dehydroalanine + 2 H2O + thyroxine  (cytosol)
   Genes: TPO
   KEGG R03208; MetaNetX MNXR108021 Closed in the default model.

30. MAR06796, EC 1.11.1.8
   3,5-diiodo-L-tyrosine + 3-iodo-L-tyrosine + H2O2 → dehydroalanine + 2 H2O + triiodothyronine  (cytosol)
   Genes: TPO

31. MAR07930, EC 5.3.3.1
   NAD+ + pregnenolone → H+ + NADH + progesterone  (cytosol)
   Genes: HSD3B1 or HSD3B2
   KEGG R02216; MetaNetX MNXR100726 Closed in the default model.

32. MAR07934, EC 1.14.15.5
   11-deoxycorticosterone + H+ + NADPH + 2 O2 → aldosterone + 2 H2O + NADP+  (mitochondria)
   Genes: CYP11B2
   MetaNetX MNXR102252

33. MAR07936, EC 1.14.99.9
   17alpha-hydroxypregnenolone + H+ + NADPH + 0.5 O2 → acetaldehyde + dehydroepiandrosterone + H2O + NADP+  (endoplasmic reticulum)
   Genes: CYP17A1
   MetaNetX MNXR102254 Closed in the default model.

34. MAR07954, EC 5.3.3.1
   dehydroepiandrosterone + NAD+ → 4-androstene-3,17-dione + H+ + NADH  (endoplasmic reticulum)
   Genes: HSD3B1 or HSD3B2
   KEGG R01837; MetaNetX MNXR100727

35. MAR07940
   4-androstene-3,17-dione + NADPH + 2 O2 → estrone + formate + 2 H2O + NADP+  (endoplasmic reticulum)
   Genes: CYP3A43 or CYP2D6 or CYP3A5 or CYP2C18 or CYP2E1 or CYP2J2 or CYP19A1 or CYP1B1 or CYP2C9 or CYP2C8 or CYP1A1 or CYP1A2 or CYP4B1 or CYP2U1 or CYP3A4 or CYP3A7 or CYP2S1 or CYP4F11 or CYP4Z1 or CYP4F12 or CYP4X1 or CYP4F8 or CYP2B6 or CYP2F1 or CYP2A13 or CYP2A7 or CYP2A6 or CYP3A7-CYP3A51P
   MetaNetX MNXR102259 Closed in the default model.

36. MAR07962, EC 2.4.1.17
   estrone + UDP-glucuronate → estrone-glucuronide + UDP  (endoplasmic reticulum)
   Genes: UGT1A1 or UGT1A8 or UGT1A10
   KEGG R02358; MetaNetX MNXR105096

37. MAR07968, EC 1.1.1.62, 1.1.1.64
   estrone + H+ + NADH → estradiol-17beta + NAD+  (endoplasmic reticulum)
   Genes: HSD17B6 or HSD17B2 or HSD17B1 or HSD17B7 or HSD17B12 or HSD17B11 or HSD17B8
   KEGG R02352; MetaNetX MNXR100722 Closed in the default model.

38. MAR07648, EC 2.4.1.17
   estradiol-17beta + UDP-glucuronate → estradiol-17beta 3-glucuronide + UDP  (endoplasmic reticulum)
   Genes: UGT2B10 or UGT2A3 or UGT2B28 or UGT3A1 or UGT2B4 or UGT1A6 or UGT3A2 or UGT2B7 or UGT2A1 or UGT2B15 or UGT2B17 or UGT2B11 or UGT1A5 or UGT1A9 or UGT1A1 or UGT1A8 or UGT1A10 or UGT1A3 or UGT1A7 or UGT1A4
   KEGG R03091; MetaNetX MNXR105102, MNXR107942

39. ESTRr (MAR11368)
   estradiol-17beta + H+ + NADPH + O2 → estriol + H2O + NADP+  (endoplasmic reticulum) Closed in the default model.

40. MAR07984, EC 2.4.1.17
   estriol + UDP-glucuronate → 16-glucuronide-estriol + UDP  (endoplasmic reticulum)
   Genes: UGT2B28 or UGT2B4 or UGT1A1 or UGT1A8 or UGT1A10
   KEGG R04683; MetaNetX MNXR105104 Closed in the default model.

41. MAR02041, EC 1.1.1.62, 1.1.1.64
   estrone [endoplasmic reticulum] + H+ [cytosol] + NADPH [endoplasmic reticulum] → estradiol-17beta [endoplasmic reticulum] + NADP+ [endoplasmic reticulum]
   Genes: HSD17B6 or HSD17B2 or HSD17B1 or HSD17B7 or HSD17B12 or HSD17B11 or HSD17B8
   Evidence: PMID 19027824
   KEGG R02353 Closed in the default model.

42. Testicular 17-Beta-Hydroxysteroid Dehydrogenase (MAR01459), EC 1.1.1.62
   estrone + H+ + NADPH → estradiol-17beta + NADP+  (endoplasmic reticulum)
   Genes: HSD17B7
   Evidence: PMID 12732193
   MetaNetX MNXR100715

43. MAR07955, EC 1.1.1.239
   4-androstene-3,17-dione + H+ + NADH → NAD+ + testosterone  (endoplasmic reticulum)
   Genes: HSD17B6 or HSD17B2 or HSD17B8
   KEGG R01836; MetaNetX MNXR100716 Closed in the default model.

44. MAR07941
   NADPH + 2 O2 + testosterone → estradiol-17beta + formate + 2 H2O + NADP+  (endoplasmic reticulum)
   Genes: CYP3A43 or CYP2D6 or CYP3A5 or CYP2C18 or CYP2E1 or CYP2J2 or CYP19A1 or CYP1B1 or CYP2C9 or CYP2C8 or CYP1A1 or CYP1A2 or CYP4B1 or CYP2U1 or CYP3A4 or CYP3A7 or CYP2S1 or CYP4F11 or CYP4Z1 or CYP4F12 or CYP4X1 or CYP4F8 or CYP2B6 or CYP2F1 or CYP2A13 or CYP2A7 or CYP2A6 or CYP3A7-CYP3A51P
   MetaNetX MNXR102260 Closed in the default model.

45. MAR07957, EC 1.14.14.1
   H+ + NADPH + O2 + testosterone → 19-hydroxytestosterone + H2O + NADP+  (endoplasmic reticulum)
   Genes: CYP3A43 or CYP2D6 or CYP3A5 or CYP2C18 or CYP2E1 or CYP2J2 or CYP19A1 or CYP1B1 or CYP2C9 or CYP2C8 or CYP1A1 or CYP1A2 or CYP4B1 or CYP2U1 or CYP3A4 or CYP3A7 or CYP2C19 or CYP2S1 or CYP4F11 or CYP4Z1 or CYP4F12 or CYP4X1 or CYP4F8 or CYP2B6 or CYP2F1 or CYP2A13 or CYP2A7 or CYP2A6 or CYP3A7-CYP3A51P
   MetaNetX MNXR102285 Closed in the default model.

46. MAR07958, EC 1.14.14.1
   H+ + NADPH + O2 + testosterone → 6beta-hydroxytestosterone + H2O + NADP+  (endoplasmic reticulum)
   Genes: CYP3A7 or CYP3A7-CYP3A51P
   MetaNetX MNXR102287 Closed in the default model.

47. MAR07959, EC 2.4.1.17
   testosterone + UDP-glucuronate → testosterone glucuronide + UDP  (endoplasmic reticulum)
   Genes: UGT2B28 or UGT2B7 or UGT2B17 or UGT1A1 or UGT1A8 or UGT1A10
   KEGG R02502; MetaNetX MNXR105099 Closed in the default model.

48. MAR07939, EC 5.3.3.1
   17alpha-hydroxypregnenolone + NAD+ → 17alpha-hydroxyprogesterone + H+ + NADH  (endoplasmic reticulum)
   Genes: HSD3B1 or HSD3B2
   KEGG R03327; MetaNetX MNXR100728 Closed in the default model.

49. MAR07928, EC 1.14.99.10
   17alpha-hydroxyprogesterone + H+ + NADPH + O2 → 11-deoxycortisol + H2O + NADP+  (endoplasmic reticulum)
   Genes: CYP21A2
   MetaNetX MNXR102263 Closed in the default model.

50. MAR07938, EC 1.14.99.9
   17alpha-hydroxyprogesterone + H+ + NADPH + 0.5 O2 → 4-androstene-3,17-dione + acetaldehyde + H2O + NADP+  (endoplasmic reticulum)
   Genes: CYP17A1
   MetaNetX MNXR102257

51. MAR07942, EC 1.1.1.146
   cortisone + H+ + NADPH ⇌ cortisol + NADP+  (endoplasmic reticulum)
   Genes: HSD11B1
   KEGG R02836; MetaNetX MNXR100713

52. MAR07943, EC 1.1.1.-
   cortisone + H+ + NADH ⇌ cortisol + NAD+  (endoplasmic reticulum)
   Genes: HSD11B2
   Rhea 50211, 50208; KEGG R02834; MetaNetX MNXR100714

53. RE2768R (MAR03257), EC 2.3.1.65
   cortisol + H+ + NADPH → 11beta-hydroxyandrost-4-ene-3,17-dione + acetaldehyde + H2O + NADP+  (endoplasmic reticulum)
   Genes: CYP17A1
   Evidence: PMID 10049998
   MetaNetX MNXR103724

54. MAR07945, EC 3.1.6.2
   estrone 3-sulfate + H2O → estrone + H+ + sulfate  (endoplasmic reticulum)
   Genes: STS
   Rhea 31056, 31055; KEGG R03980; MetaNetX MNXR104606 Closed in the default model.

55. MAR07948, EC 3.1.6.2
   H2O + pregnenolone sulfate → H+ + pregnenolone + sulfate  (endoplasmic reticulum)
   Genes: STS
   KEGG R08942; MetaNetX MNXR104608 Closed in the default model.

56. MAR07931, EC 5.3.3.1
   NAD+ + pregnenolone → H+ + NADH + progesterone  (endoplasmic reticulum)
   Genes: HSD3B1 or HSD3B2
   KEGG R02216; MetaNetX MNXR100726 Closed in the default model.

57. MAR07932, EC 1.14.99.10
   H+ + NADPH + O2 + progesterone → 11-deoxycorticosterone + H2O + NADP+  (endoplasmic reticulum)
   Genes: CYP21A2
   MetaNetX MNXR102262 Closed in the default model.

58. MAR07937, EC 1.14.99.9
   H+ + NADPH + O2 + progesterone → 17alpha-hydroxyprogesterone + H2O + NADP+  (endoplasmic reticulum)
   Genes: CYP17A1
   MetaNetX MNXR102256 Closed in the default model.

59. MAR07950, EC 3.1.6.2
   cholesterol-sulfate + H2O → cholesterol + H+ + sulfate  (endoplasmic reticulum)
   Genes: STS
   KEGG R08941; MetaNetX MNXR104607 Closed in the default model.

60. MAR07952, EC 3.1.6.2
   dehydroepiandrosterone sulfate + H2O → dehydroepiandrosterone + H+ + sulfate  (endoplasmic reticulum)
   Genes: STS
   KEGG R03404; MetaNetX MNXR104605 Closed in the default model.

61. MAR07965, EC 2.4.1.17
   androsterone + UDP-glucuronate → androsterone-glucuronide + UDP  (endoplasmic reticulum)
   Genes: UGT2B28 or UGT2B7 or UGT2B17 or UGT1A1 or UGT1A8 or UGT1A10
   KEGG R02478; MetaNetX MNXR105098

62. MAR07970, EC 1.1.1.270
   androsterone + H+ + NADPH + 1.5 O2 → 16alpha-hydroxydehydroepiandrosterone + 2 H2O + NADP+  (endoplasmic reticulum)
   Genes: HSD17B7
   MetaNetX MNXR100723

63. MAR07971, EC 5.3.3.1
   16alpha-hydroxydehydroepiandrosterone + H+ + NADH → 5alpha-androstane-3,17-dione + H2O + NAD+  (endoplasmic reticulum)
   Genes: HSD3B1 or HSD3B2
   MetaNetX MNXR100729 Closed in the default model.

64. MAR07972, EC 5.3.3.1
   16alpha-hydroxydehydroepiandrosterone + H+ + NADPH → 5alpha-androstane-3,17-dione + H2O + NADP+  (endoplasmic reticulum)
   Genes: HSD3B1 or HSD3B2
   MetaNetX MNXR100730 Closed in the default model.

65. MAR07973, EC 5.3.3.1
   17alpha-hydroxypregnenolone + NAD+ → 17alpha-hydroxyprogesterone + H+ + NADH  (cytosol)
   Genes: HSD3B1 or HSD3B2
   KEGG R03327; MetaNetX MNXR100728 Closed in the default model.

66. MAR01989, EC 1.14.15.4
   17alpha-hydroxyprogesterone + H+ + NADPH + O2 → 21-deoxycortisol + H2O + NADP+  (cytosol)
   Genes: CYP11B1 or CYP11B2
   KEGG R03329; MetaNetX MNXR108097 Closed in the default model.

67. MAR07974, EC 2.8.2.14
   5-alpha-dihydrotestosterone + PAPS → 5alpha-dihydrotestosterone-sulfate + H+ + PAP  (cytosol)
   Genes: SULT2A1
   MetaNetX MNXR95058 Closed in the default model.

68. MAR07978, EC 2.8.2.14
   PAPS + testosterone → H+ + PAP + testosterone sulfate  (cytosol)
   Genes: SULT2A1
   MetaNetX MNXR104957 Closed in the default model.

69. MAR07980, EC 2.4.1.17
   etiocholanolone + UDP-glucuronate → etiocholan-3alpha-ol-17-one 3-glucuronide + UDP  (endoplasmic reticulum)
   Genes: UGT1A1 or UGT1A8 or UGT1A10
   KEGG R04352; MetaNetX MNXR105103

70. MAR07987, EC 2.4.1.17
   5-alpha-dihydrotestosterone + UDP-glucuronate → 5alpha-dihydrotestosterone-glucuronide + UDP  (endoplasmic reticulum)
   Genes: UGT2B28 or UGT2B4 or UGT1A1 or UGT1A8 or UGT1A10
   MetaNetX MNXR105105 Closed in the default model.

71. UDP-Glucuronosyltransferase 1-10 Precursor, Microsomal (MAR01820), EC 2.4.1.17
   bilirubin + UDP-glucuronate ⇌ bilirubin-monoglucuronoside + UDP  (endoplasmic reticulum)
   Genes: UGT1A8
   Evidence: PMID 7945246
   MetaNetX MNXR96258

72. Hydroxylation of Androst-4-Ene-3, 17-Dione (MAR09937), EC 1.14.14.1
   4-androstene-3,17-dione + H+ + NADPH + O2 → H2O + NADP+ + 19-Hydroxyandrost-4-Ene-3,17-Dione  (cytosol)
   Genes: CYP2D6
   Evidence: PMID 21962087

73. ESTR2r (MAR11369), EC 6.2.1.2
   16alpha-hydroxyestrone + H+ + NADH → estriol + NAD+  (endoplasmic reticulum)